Ethylbenzene degradation in Burkholderia cenocepacia (strain AU 1054)
Subsystem of Path2Models BMID000000141218, a genome-scale metabolic model of Burkholderia cenocepacia (strain AU 1054). It holds 2 reactions and 7 genes.
The model assigns no subsystems; reactions are grouped by the KEGG pathway of their KEGG reaction, so a group may be only a fragment of its pathway. Arrows are two-way because the pipeline did not curate directions.

reaction | equation | compartment | EC | gene rule | PMID
R05506 | CoA + 3-oxo-3-phenylpropionyl-CoA ⇌ acetyl-CoA(4-) + benzoyl-CoA | intracellular | 2.3.1.-, 2.3.1.16 | Bcen_2107 | -
R05440 | H(+) + NADH(2-) + ethylbenzene + dioxygen ⇌ cis-1,2-dihydro-3-ethylcatechol + NAD(+) | intracellular | 1.14.12.- | Bcen_2069 or Bcen_2070 or Bcen_3656 or Bcen_3668 or Bcen_4585 or Bcen_4586 | -

Genes: Bcen_2107, Bcen_2069, Bcen_2070, Bcen_3656, Bcen_3668, Bcen_4585, Bcen_4586